A KEGG organism pathway
Organism: Luteibacter aegosomatis (Prokaryotes > Bacteria > other Gammaproteobacteria > Luteibacter)
Genes are placed on KEGG's reference pathway by orthology. The organism may not use every step.
Only part of this genome's gene assignments is listed here.

## Reaction sequence 1 (genes listed for only part of it)
Step 1: Acetyl-[acyl-carrier protein] + Malonyl-[acyl-carrier protein] => Acetoacetyl-[acp]. Acetyl-[acyl-carrier protein] + Malonyl-[acyl-carrier protein] <=> Acetoacetyl-[acp] + CO2 + Acyl-carrier protein (R04355, EC 2.3.1.179). Catalysed by 3-oxoacyl-[acyl-carrier-protein] synthase II: fabF (L2Y94_14115).
Step 2: Acetoacetyl-[acp] => (3R)-3-Hydroxybutanoyl-[acyl-carrier protein]. (3R)-3-Hydroxybutanoyl-[acyl-carrier protein] + NADP+ <=> Acetoacetyl-[acp] + NADPH + H+ (R04533, EC 1.1.1.100). Catalysed by 3-oxoacyl-[acyl-carrier protein] reductase: L2Y94_07930, L2Y94_10940.
Step 3: (3R)-3-Hydroxybutanoyl-[acyl-carrier protein] => But-2-enoyl-[acyl-carrier protein]. (3R)-3-Hydroxybutanoyl-[acyl-carrier protein] <=> But-2-enoyl-[acyl-carrier protein] + H2O (R04428, EC 4.2.1.59). Catalysed by 3-hydroxyacyl-[acyl-carrier-protein] dehydratase: fabZ (L2Y94_05235).
Step 4: But-2-enoyl-[acyl-carrier protein] => Butyryl-[acp]. Reaction R04429 or R04430.
Step 5: Butyryl-[acp] + Malonyl-[acyl-carrier protein] => 3-Oxohexanoyl-[acp]. Butyryl-[acp] + Malonyl-[acyl-carrier protein] <=> 3-Oxohexanoyl-[acp] + CO2 + Acyl-carrier protein (R04952, EC 2.3.1.179). Catalysed by 3-oxoacyl-[acyl-carrier-protein] synthase II: fabF.
Step 6: 3-Oxohexanoyl-[acp] => (3R)-3-Hydroxyhexanoyl-[acyl-carrier protein]. (3R)-3-Hydroxyhexanoyl-[acyl-carrier protein] + NADP+ <=> 3-Oxohexanoyl-[acp] + NADPH + H+ (R04953, EC 1.1.1.100). Catalysed by 3-oxoacyl-[acyl-carrier protein] reductase: L2Y94_07930, L2Y94_10940.
Step 7: (3R)-3-Hydroxyhexanoyl-[acyl-carrier protein] => trans-Hex-2-enoyl-[acp]. (3R)-3-Hydroxyhexanoyl-[acyl-carrier protein] <=> trans-Hex-2-enoyl-[acp] + H2O (R04954, EC 4.2.1.59). Catalysed by 3-hydroxyacyl-[acyl-carrier-protein] dehydratase: fabZ.
Step 8: trans-Hex-2-enoyl-[acp] => Hexanoyl-[acp]. Reaction R04955 or R04956.
Step 9: Hexanoyl-[acp] + Malonyl-[acyl-carrier protein] => 3-Oxooctanoyl-[acp]. Hexanoyl-[acp] + Malonyl-[acyl-carrier protein] <=> 3-Oxooctanoyl-[acp] + CO2 + Acyl-carrier protein (R04957, EC 2.3.1.179). Catalysed by 3-oxoacyl-[acyl-carrier-protein] synthase II: fabF.
Step 10: 3-Oxooctanoyl-[acp] => (3R)-3-Hydroxyoctanoyl-[acyl-carrier protein]. (3R)-3-Hydroxyoctanoyl-[acyl-carrier protein] + NADP+ <=> 3-Oxooctanoyl-[acp] + NADPH + H+ (R04536, EC 1.1.1.100). Catalysed by 3-oxoacyl-[acyl-carrier protein] reductase: L2Y94_07930, L2Y94_10940.
Step 11: (3R)-3-Hydroxyoctanoyl-[acyl-carrier protein] => trans-Oct-2-enoyl-[acp]. (3R)-3-Hydroxyoctanoyl-[acyl-carrier protein] <=> trans-Oct-2-enoyl-[acp] + H2O (R04537, EC 4.2.1.59). Catalysed by 3-hydroxyacyl-[acyl-carrier-protein] dehydratase: fabZ.
Step 12: trans-Oct-2-enoyl-[acp] => Octanoyl-[acp]. Reaction R04958 or R04959.
Step 13: Octanoyl-[acp] + Malonyl-[acyl-carrier protein] => 3-Oxodecanoyl-[acp]. Octanoyl-[acp] + Malonyl-[acyl-carrier protein] <=> 3-Oxodecanoyl-[acp] + CO2 + Acyl-carrier protein (R04960, EC 2.3.1.179). Catalysed by 3-oxoacyl-[acyl-carrier-protein] synthase II: fabF.
Step 14: 3-Oxodecanoyl-[acp] => (3R)-3-Hydroxydecanoyl-[acyl-carrier protein]. (3R)-3-Hydroxydecanoyl-[acyl-carrier protein] + NADP+ <=> 3-Oxodecanoyl-[acp] + NADPH (R04534, EC 1.1.1.100). Catalysed by 3-oxoacyl-[acyl-carrier protein] reductase: L2Y94_07930, L2Y94_10940.
Step 15: (3R)-3-Hydroxydecanoyl-[acyl-carrier protein] => trans-Dec-2-enoyl-[acp]. (3R)-3-Hydroxydecanoyl-[acyl-carrier protein] <=> trans-Dec-2-enoyl-[acp] + H2O (R04535, EC 4.2.1.59). Catalysed by 3-hydroxyacyl-[acyl-carrier-protein] dehydratase: fabZ.
Step 16: trans-Dec-2-enoyl-[acp] => Decanoyl-[acp]. Reaction R04961 or R04962.
Step 17: Decanoyl-[acp] + Malonyl-[acyl-carrier protein] => 3-Oxododecanoyl-[acp]. Decanoyl-[acp] + Malonyl-[acyl-carrier protein] <=> 3-Oxododecanoyl-[acp] + CO2 + Acyl-carrier protein (R04963, EC 2.3.1.179). Catalysed by 3-oxoacyl-[acyl-carrier-protein] synthase II: fabF.
Step 18: 3-Oxododecanoyl-[acp] => (3R)-3-Hydroxydodecanoyl-[acyl-carrier protein]. (3R)-3-Hydroxydodecanoyl-[acyl-carrier protein] + NADP+ <=> 3-Oxododecanoyl-[acp] + NADPH + H+ (R04964, EC 1.1.1.100). Catalysed by 3-oxoacyl-[acyl-carrier protein] reductase: L2Y94_07930, L2Y94_10940.
Step 19: (3R)-3-Hydroxydodecanoyl-[acyl-carrier protein] => trans-Dodec-2-enoyl-[acp]. (3R)-3-Hydroxydodecanoyl-[acyl-carrier protein] <=> trans-Dodec-2-enoyl-[acp] + H2O (R04965, EC 4.2.1.59). Catalysed by 3-hydroxyacyl-[acyl-carrier-protein] dehydratase: fabZ.
Step 20: trans-Dodec-2-enoyl-[acp] => Dodecanoyl-[acyl-carrier protein]. Reaction R04724 or R04725.
Step 21: Dodecanoyl-[acyl-carrier protein] + Malonyl-[acyl-carrier protein] => 3-Oxotetradecanoyl-[acp]. Dodecanoyl-[acyl-carrier protein] + Malonyl-[acyl-carrier protein] <=> 3-Oxotetradecanoyl-[acp] + CO2 + Acyl-carrier protein (R04726, EC 2.3.1.179). Catalysed by 3-oxoacyl-[acyl-carrier-protein] synthase II: fabF.
Step 22: 3-Oxotetradecanoyl-[acp] => (3R)-3-Hydroxytetradecanoyl-[acyl-carrier protein]. (3R)-3-Hydroxytetradecanoyl-[acyl-carrier protein] + NADP+ <=> 3-Oxotetradecanoyl-[acp] + NADPH + H+ (R04566, EC 1.1.1.100). Catalysed by 3-oxoacyl-[acyl-carrier protein] reductase: L2Y94_07930, L2Y94_10940.
Step 23: (3R)-3-Hydroxytetradecanoyl-[acyl-carrier protein] => trans-Tetradec-2-enoyl-[acp]. (3R)-3-Hydroxytetradecanoyl-[acyl-carrier protein] <=> trans-Tetradec-2-enoyl-[acp] + H2O (R04568, EC 4.2.1.59). Catalysed by 3-hydroxyacyl-[acyl-carrier-protein] dehydratase: fabZ.
Step 24: trans-Tetradec-2-enoyl-[acp] => Tetradecanoyl-[acp]. Reaction R04966 or R04967.
Step 25: Tetradecanoyl-[acp] + Malonyl-[acyl-carrier protein] => 3-Oxohexadecanoyl-[acp]. Tetradecanoyl-[acp] + Malonyl-[acyl-carrier protein] <=> 3-Oxohexadecanoyl-[acp] + CO2 + Acyl-carrier protein (R04968, EC 2.3.1.179). Catalysed by 3-oxoacyl-[acyl-carrier-protein] synthase II: fabF.
Step 26: 3-Oxohexadecanoyl-[acp] => (3R)-3-Hydroxypalmitoyl-[acyl-carrier protein]. (3R)-3-Hydroxypalmitoyl-[acyl-carrier protein] + NADP+ <=> 3-Oxohexadecanoyl-[acp] + NADPH + H+ (R04543, EC 1.1.1.100). Catalysed by 3-oxoacyl-[acyl-carrier protein] reductase: L2Y94_07930, L2Y94_10940.
Step 27: (3R)-3-Hydroxypalmitoyl-[acyl-carrier protein] => trans-Hexadec-2-enoyl-[acp]. (3R)-3-Hydroxypalmitoyl-[acyl-carrier protein] <=> trans-Hexadec-2-enoyl-[acp] + H2O (R04544, EC 4.2.1.59). Catalysed by 3-hydroxyacyl-[acyl-carrier-protein] dehydratase: fabZ.
Step 28: trans-Hexadec-2-enoyl-[acp] => Hexadecanoyl-[acp]. Reaction R04969 or R04970.

## Reaction sequence 2 (genes listed for only part of it)
Step 1: Palmitoyl-CoA => trans-Hexadec-2-enoyl-CoA. Reaction R01279.
Step 2: trans-Hexadec-2-enoyl-CoA <=> (S)-3-Hydroxyhexadecanoyl-CoA. (S)-3-Hydroxyhexadecanoyl-CoA <=> trans-Hexadec-2-enoyl-CoA + H2O (R04738, EC 4.2.1.17). Catalysed by 3-hydroxyacyl-CoA dehydrogenase / enoyl-CoA hydratase / 3-hydroxybutyryl-CoA epimerase: L2Y94_12825.
Step 3: (S)-3-Hydroxyhexadecanoyl-CoA <=> 3-Oxopalmitoyl-CoA. (S)-3-Hydroxyhexadecanoyl-CoA + NAD+ <=> 3-Oxopalmitoyl-CoA + NADH + H+ (R04737, EC 1.1.1.35). Catalysed by 3-hydroxyacyl-CoA dehydrogenase / enoyl-CoA hydratase / 3-hydroxybutyryl-CoA epimerase: L2Y94_12825.
Step 4: 3-Oxopalmitoyl-CoA <=> Tetradecanoyl-CoA + Acetyl-CoA. Reaction R03991.
Step 5: Tetradecanoyl-CoA => trans-Tetradec-2-enoyl-CoA. Reaction R03990.
Step 6: trans-Tetradec-2-enoyl-CoA <=> (S)-3-Hydroxytetradecanoyl-CoA. (S)-3-Hydroxytetradecanoyl-CoA <=> trans-Tetradec-2-enoyl-CoA + H2O (R04740, EC 4.2.1.17). Catalysed by 3-hydroxyacyl-CoA dehydrogenase / enoyl-CoA hydratase / 3-hydroxybutyryl-CoA epimerase: L2Y94_12825.
Step 7: (S)-3-Hydroxytetradecanoyl-CoA <=> 3-Oxotetradecanoyl-CoA. (S)-3-Hydroxytetradecanoyl-CoA + NAD+ <=> 3-Oxotetradecanoyl-CoA + NADH (R04739, EC 1.1.1.35). Catalysed by 3-hydroxyacyl-CoA dehydrogenase / enoyl-CoA hydratase / 3-hydroxybutyryl-CoA epimerase: L2Y94_12825.
Step 8: 3-Oxotetradecanoyl-CoA <=> Lauroyl-CoA + Acetyl-CoA. Reaction R03858.
Step 9: Lauroyl-CoA => 2-trans-Dodecenoyl-CoA. Reaction R03857.
Step 10: 2-trans-Dodecenoyl-CoA <=> (S)-3-Hydroxydodecanoyl-CoA. (S)-3-Hydroxydodecanoyl-CoA <=> 2-trans-Dodecenoyl-CoA + H2O (R04170, EC 4.2.1.17). Catalysed by 3-hydroxyacyl-CoA dehydrogenase / enoyl-CoA hydratase / 3-hydroxybutyryl-CoA epimerase: L2Y94_12825.
Step 11: (S)-3-Hydroxydodecanoyl-CoA <=> 3-Oxododecanoyl-CoA. (S)-3-Hydroxydodecanoyl-CoA + NAD+ <=> 3-Oxododecanoyl-CoA + NADH + H+ (R04741, EC 1.1.1.35). Catalysed by 3-hydroxyacyl-CoA dehydrogenase / enoyl-CoA hydratase / 3-hydroxybutyryl-CoA epimerase: L2Y94_12825.
Step 12: 3-Oxododecanoyl-CoA <=> Decanoyl-CoA + Acetyl-CoA. Reaction R04742.
Step 13: Decanoyl-CoA => trans-Dec-2-enoyl-CoA. Reaction R04754.
Step 14: trans-Dec-2-enoyl-CoA <=> (S)-Hydroxydecanoyl-CoA. (S)-Hydroxydecanoyl-CoA <=> trans-Dec-2-enoyl-CoA + H2O (R04744, EC 4.2.1.17). Catalysed by 3-hydroxyacyl-CoA dehydrogenase / enoyl-CoA hydratase / 3-hydroxybutyryl-CoA epimerase: L2Y94_12825.
Step 15: (S)-Hydroxydecanoyl-CoA <=> 3-Oxodecanoyl-CoA. Reaction R04743.
Step 16: 3-Oxodecanoyl-CoA <=> Octanoyl-CoA + Acetyl-CoA. Reaction R03778.
Step 17: Octanoyl-CoA => trans-Oct-2-enoyl-CoA. Reaction R03777.
Step 18: trans-Oct-2-enoyl-CoA <=> (S)-3-Hydroxyoctanoyl-CoA. (S)-3-Hydroxyoctanoyl-CoA <=> trans-Oct-2-enoyl-CoA + H2O (R04746, EC 4.2.1.17). Catalysed by 3-hydroxyacyl-CoA dehydrogenase / enoyl-CoA hydratase / 3-hydroxybutyryl-CoA epimerase: L2Y94_12825.
Step 19: (S)-3-Hydroxyoctanoyl-CoA <=> 3-Oxooctanoyl-CoA. (S)-3-Hydroxyoctanoyl-CoA + NAD+ <=> 3-Oxooctanoyl-CoA + NADH + H+ (R04745, EC 1.1.1.35). Catalysed by 3-hydroxyacyl-CoA dehydrogenase / enoyl-CoA hydratase / 3-hydroxybutyryl-CoA epimerase: L2Y94_12825.
Step 20: 3-Oxooctanoyl-CoA <=> Hexanoyl-CoA + Acetyl-CoA. Reaction R04747.
Step 21: Hexanoyl-CoA => trans-Hex-2-enoyl-CoA. Reaction R04751.
Step 22: trans-Hex-2-enoyl-CoA <=> (S)-Hydroxyhexanoyl-CoA. (S)-Hydroxyhexanoyl-CoA <=> trans-Hex-2-enoyl-CoA + H2O (R04749, EC 4.2.1.17). Catalysed by 3-hydroxyacyl-CoA dehydrogenase / enoyl-CoA hydratase / 3-hydroxybutyryl-CoA epimerase: L2Y94_12825.
Step 23: (S)-Hydroxyhexanoyl-CoA <=> 3-Oxohexanoyl-CoA. (S)-Hydroxyhexanoyl-CoA + NAD+ <=> 3-Oxohexanoyl-CoA + NADH + H+ (R04748, EC 1.1.1.35). Catalysed by 3-hydroxyacyl-CoA dehydrogenase / enoyl-CoA hydratase / 3-hydroxybutyryl-CoA epimerase: L2Y94_12825.
Step 24: 3-Oxohexanoyl-CoA <=> Butanoyl-CoA + Acetyl-CoA. Acetyl-CoA + Butanoyl-CoA <=> CoA + 3-Oxohexanoyl-CoA (R01177, EC 2.3.1.9). Catalysed by acetyl-CoA C-acetyltransferase: L2Y94_07065, L2Y94_20210.
Step 25: Butanoyl-CoA <=> Crotonoyl-CoA. Reaction R01175.
Step 26: Crotonoyl-CoA <=> (S)-3-Hydroxybutanoyl-CoA. (S)-3-Hydroxybutanoyl-CoA <=> Crotonoyl-CoA + H2O (R03026, EC 4.2.1.17). Catalysed by 3-hydroxyacyl-CoA dehydrogenase / enoyl-CoA hydratase / 3-hydroxybutyryl-CoA epimerase: L2Y94_12825.
Step 27: (S)-3-Hydroxybutanoyl-CoA <=> Acetoacetyl-CoA. (S)-3-Hydroxybutanoyl-CoA + NAD+ <=> Acetoacetyl-CoA + NADH + H+ (R01975, EC 1.1.1.35). Catalysed by 3-hydroxyacyl-CoA dehydrogenase / enoyl-CoA hydratase / 3-hydroxybutyryl-CoA epimerase: L2Y94_12825.
Step 28: Acetoacetyl-CoA <=> Acetyl-CoA. 2 Acetyl-CoA <=> CoA + Acetoacetyl-CoA (R00238, EC 2.3.1.9). Catalysed by acetyl-CoA C-acetyltransferase: L2Y94_07065, L2Y94_20210.

## Reaction sequence 3 (genes listed for only part of it)
Step 1: Acetyl-CoA => Malonyl-CoA. ATP + Acetyl-CoA + HCO3- <=> ADP + Orthophosphate + Malonyl-CoA (R00742, EC 6.4.1.2). Catalysed by acetyl-CoA carboxylase, biotin carboxylase subunit: accC (L2Y94_18555); acetyl-CoA carboxylase carboxyl transferase subunit beta: accD (L2Y94_08175); acetyl-CoA carboxylase biotin carboxyl carrier protein: accB (L2Y94_18550).
Step 2: Malonyl-CoA => Malonyl-[acyl-carrier protein]. Malonyl-CoA + Acyl-carrier protein <=> CoA + Malonyl-[acyl-carrier protein] (R01626, EC 2.3.1.39). Catalysed by [acyl-carrier-protein] S-malonyltransferase: fabD (L2Y94_14130).
Step 3: From the substrate of step 1: Acetyl-CoA => Acetyl-[acyl-carrier protein]. Reaction R01624.
Step 4: Acetyl-[acyl-carrier protein] + Malonyl-[acyl-carrier protein] => Acetoacetyl-[acp]. Reaction R04355 (fabF), as in step 1 of reaction sequence 1.
  Alternative to steps 3-4: Acetyl-CoA + Malonyl-[acyl-carrier protein] => Acetoacetyl-[acp]. Acetyl-CoA + Malonyl-[acyl-carrier protein] <=> Acetoacetyl-[acp] + CoA + CO2 (R10707, EC 2.3.1.180). Catalysed by 3-oxoacyl-[acyl-carrier-protein] synthase III: L2Y94_14135.

## Further reactions
  Hexadecanoic acid => Palmitoyl-CoA. ATP + Hexadecanoic acid + CoA <=> AMP + Palmitoyl-CoA + Diphosphate (R01280, EC 6.2.1.3). Catalysed by long-chain-fatty-acid---CoA ligase: L2Y94_10910.
  Hexadecanoyl-[acp] => 3-Oxostearoyl-[acp]. Hexadecanoyl-[acp] + Malonyl-[acyl-carrier protein] <=> 3-Oxostearoyl-[acp] + Acyl-carrier protein + CO2 (R07762, EC 2.3.1.179). Catalysed by 3-oxoacyl-[acyl-carrier-protein] synthase II: fabF.
  3-Oxostearoyl-[acp] => (3R)-3-Hydroxyoctadecanoyl-[acyl-carrier protein]. 3-Oxostearoyl-[acp] + NADPH + H+ <=> (3R)-3-Hydroxyoctadecanoyl-[acyl-carrier protein] + NADP+ (R07763, EC 1.1.1.100). Catalysed by 3-oxoacyl-[acyl-carrier protein] reductase: L2Y94_07930, L2Y94_10940.
  (3R)-3-Hydroxyoctadecanoyl-[acyl-carrier protein] => (2E)-Octadecenoyl-[acp]. (3R)-3-Hydroxyoctadecanoyl-[acyl-carrier protein] <=> (2E)-Octadecenoyl-[acp] + H2O (R07764, EC 2.3.1.-, 4.2.1.-). Catalysed by 3-hydroxyacyl-[acyl-carrier-protein] dehydratase: fabZ.

Name of this pathway: Fatty acid metabolism - Luteibacter aegosomatis
KEGG pathway laeg01212
Class: Pathway map

## Modules complete in this genome
  beta-Oxidation, acyl-CoA synthesis (M00086)
  Fatty acid biosynthesis, elongation (M00083)
  beta-Oxidation (M00087)

## Related pathways
  Citrate cycle (TCA cycle)
